One subsystem of iPfu, Genome-scale metabolic model of Pyrococcus furiosus Strain DSM 3638 (zhanglab/GEM-iPfu), a genome-scale metabolic model of an organism or community that the file does not name: 6 reactions and 6 genes.

- H2O + proline dipeptide ⇌ L-Proline (Pro-L) + Proteinogenic amino acid in the cytosol. proline aminopeptidase (EC 3.4.11.5), encoded by PF0747.
- NAD + L-Proline (Pro-L) ⇌ NADH + Proton (H+) + (S)-1-Pyrroline-5-carboxylate (P5C) in the cytosol. Proline dehydrogenase (ProDH) (EC 1.5.1.2), encoded by PF1246 and PF1795. PMID 29352105, 15064976.
- L-Glutamate 5-semialdehyde (Gsa) ⇌ H2O + (S)-1-Pyrroline-5-carboxylate (P5C) in the cytosol. non-enzymatic reaction from C01165 to C03912, no gene assigned. PMID 29352105.
- H2O + L-Arginine (Arg-L) → L-Ornithine (Orn) + Urea in the cytosol. Arginase (EC 3.5.3.1), encoded by PF0499. PMID 18702616.
- 2-Oxoglutarate (Akg) + L-Ornithine (Orn) ⇌ L-Glutamic acid (Glu-L) + L-Glutamate 5-semialdehyde (Gsa) in the cytosol. L-ornithine:omega-aminotransferase (OrnAT) (EC 2.6.1.19), encoded by PF1421. PMID 29352105.
- H2O + 4-Guanidinobutanamide ⇌ Ammonia + 4-Guanidinobutanoate in the cytosol. 4-Guanidinobutanamide amidohydrolase (EC 3.5.1.4), encoded by PF1099.

Subsystem: "Arginine and proline metabolism"